One subsystem of Path2Models BMID000000140239, a genome-scale metabolic model of Pseudomonas fluorescens (strain Pf-5 / ATCC BAA-477): 3 reactions and 3 genes.
The model assigns no subsystems; reactions are grouped by the KEGG pathway of their KEGG reaction, so a group may be only a fragment of its pathway. Arrows are two-way because the pipeline did not curate directions.

1. L-Valine:2-oxoglutarate aminotransferase, EC 2.6.1.42, 2.6.1.6
   3-methyl-2-oxobutanoate + L-glutamate ⇌ L-valine zwitterion + 2-oxoglutarate  (intracellular)
   Genes: PFL_2530 or PFL_0973 or PFL_4247
   KEGG R01214

2. L-Isoleucine:2-oxoglutarate aminotransferase, EC 2.6.1.42, 2.6.1.67
   2-oxoglutarate + L-isoleucine zwitterion ⇌ (S)-3-methyl-2-oxovalerate + L-glutamate  (intracellular)
   Genes: PFL_2530 or PFL_0973
   KEGG R02199

3. L-Leucine:2-oxoglutarate aminotransferase, EC 2.6.1.42, 2.6.1.6, 2.6.1.67
   4-methyl-2-oxopentanoate + L-glutamate ⇌ L-leucine zwitterion + 2-oxoglutarate  (intracellular)
   Genes: PFL_2530 or PFL_0973
   KEGG R01090

Genes: PFL_2530, PFL_0973, PFL_4247

Subsystem: Glucosinolate biosynthesis